One subsystem of BOFsensitivity_HTf1 (jdtibochab/sensitivityAnalysis), a genome-scale metabolic model of an organism or community that the file does not name: 16 reactions and 9 genes.

1. Folate reductase, EC 1.5.1.3
   Folate + H+ + Nicotinamide adenine dinucleotide phosphate - reduced → 7,8-Dihydrofolate + Nicotinamide adenine dinucleotide phosphate  (cytoplasm)
   Genes: maker_Scaffold_2594-augustus-gene-0.16
   Note: No references. Predicted to be in the cytoplasm based on homology model. Gene match with C. variabilis. Reaction from C. reinhardtii.

2. Dihydrofolate reductase (NAD+), EC 1.5.1.3
   7,8-Dihydrofolate + H+ + Nicotinamide adenine dinucleotide - reduced → Nicotinamide adenine dinucleotide + 5,6,7,8-Tetrahydrofolate  (cytoplasm)
   Genes: maker_Scaffold_2594-augustus-gene-0.16
   Note: No references. Predicted to be in the cytoplasm based on homology model. Gene match with C. variabilis. Reaction from C. reinhardtii.

3. Dihydrofolate reductase (NADP+), EC 1.5.1.3
   7,8-Dihydrofolate + H+ + Nicotinamide adenine dinucleotide phosphate - reduced → Nicotinamide adenine dinucleotide phosphate + 5,6,7,8-Tetrahydrofolate  (cytoplasm)
   Genes: maker_Scaffold_2594-augustus-gene-0.16
   Note: No references. Predicted to be in the cytoplasm based on homology model. Gene match with C. variabilis. Reaction from C. reinhardtii.

4. 5,10-Methylenetetrahydrofolate:dUMP C-methyltransferase, EC 2.1.1.45
   dUMP + 5,10-Methylenetetrahydrofolate ⇌ 7,8-Dihydrofolate + dTMP  (cytoplasm)
   Genes: maker_Scaffold_2594-augustus-gene-0.16
   Note: No references. Predicted to be in the cytoplasm based on homology model. Gene match with C. variabilis. Reaction from C. reinhardtii.

5. 5-Formiminotetrahydrofolate ammonia-lyase (cyclizing), EC 4.3.1.4
   5,10-Methenyltetrahydrofolate + Ammonium → 5-Formiminotetrahydrofolate + 3 H+  (cytoplasm)
   Genes: snap_masked_Scaffold_352-abinit-gene-0.78
   Note: No references. Predicted to be in the cytoplasm based on homology model. Gene match with C. variabilis. Reaction from C. reinhardtii.

6. 5-Formyltetrahydrofolate cyclo-ligase (ADP-forming), EC 6.3.3.2
   5-Formyltetrahydrofolate + ATP + H+ → ADP + 5,10-Methenyltetrahydrofolate + Phosphate  (mitochondria)
   Genes: maker_Scaffold_1512-augustus-gene-0.95
   Note: No references. Predicted to be in the mitochondria based on homology model and subcellular prediction methods. Gene match with C. variabilis.

7. 10-formyltetrahydrofolate:NADP+ oxidoreductase, EC 1.5.1.6
   10-Formyltetrahydrofolate + H2O + Nicotinamide adenine dinucleotide phosphate → CO2 + H+ + Nicotinamide adenine dinucleotide phosphate - reduced + 5,6,7,8-Tetrahydrofolate  (cytoplasm)
   Genes: (genemark_Scaffold_1312-abinit-gene-0.9) or (maker_Scaffold_609-augustus-gene-0.65)
   Note: No references. Predicted to be in the cytoplasm based on homology model and subcellular prediction methods. Gene match with C. variabilis. Reaction from C. reinhardtii.

8. 5,10-Methenyltetrahydrofolate aminomethyltransferase, EC 2.1.2.10
   5-Formyltetrahydrofolate + 2 H+ → H2O + 5,10-Methenyltetrahydrofolate  (mitochondria)
   Genes: maker_Scaffold_801-augustus-gene-0.50
   Note: No references. May be missing second gene. Predicted to be in the mitochondria based on homology model and subcellular prediction methods. Gene match with C. variabilis. Reaction from C. reinhardtii.

9. N2-Formyl-N1-(5-phospho-D-ribosyl)glycinamide formyltransferase, chloroplast, EC 2.1.2.2, 6.3.3.1, 6.3.4.13
   N2-Formyl-N1-(5-phospho-D-ribosyl)glycinamide + 3 H+ + 5,6,7,8-Tetrahydrofolate → N1-(5-Phospho-D-ribosyl)glycinamide + H2O + 5,10-Methenyltetrahydrofolate  (chloroplast)
   Genes: maker_Scaffold_266-augustus-gene-0.188
   Note: No references. Predicted to be in the chloroplast based on homology model and subcellular prediction methods. Also predicted to be in the mitochondria based on homology. Gene match with C. variabilis. Reaction from C. reinhardtii.

10. 10-Formyltetrahydrofolate:5'-phosphoribosylglycinamide formyltransferase, chloroplast, EC 2.1.2.2, 6.3.3.1, 6.3.4.13
   10-Formyltetrahydrofolate + N1-(5-Phospho-D-ribosyl)glycinamide ⇌ N2-Formyl-N1-(5-phospho-D-ribosyl)glycinamide + H+ + 5,6,7,8-Tetrahydrofolate  (chloroplast)
   Genes: maker_Scaffold_266-augustus-gene-0.188
   Note: No references. Predicted to be in the chloroplast based on homology model and subcellular prediction methods. Also predicted to be in the mitochondria based on homology. Gene match with C. variabilis. Reaction from C. reinhardtii.

11. N2-Formyl-N1-(5-phospho-D-ribosyl)glycinamide formyltransferase, mitochondria, EC 2.1.2.2, 6.3.3.1, 6.3.4.13
   N2-Formyl-N1-(5-phospho-D-ribosyl)glycinamide + 3 H+ + 5,6,7,8-Tetrahydrofolate → N1-(5-Phospho-D-ribosyl)glycinamide + H2O + 5,10-Methenyltetrahydrofolate  (mitochondria)
   Genes: maker_Scaffold_266-augustus-gene-0.188
   Note: No references. Predicted to be in the chloroplast based on homology model and subcellular prediction methods. Also predicted to be in the mitochondria based on homology. Gene match with C. variabilis. Reaction from C. reinhardtii.

12. 10-Formyltetrahydrofolate:5'-phosphoribosylglycinamide formyltransferase, mitochondria, EC 2.1.2.2, 6.3.3.1, 6.3.4.13
   10-Formyltetrahydrofolate + N1-(5-Phospho-D-ribosyl)glycinamide ⇌ N2-Formyl-N1-(5-phospho-D-ribosyl)glycinamide + H+ + 5,6,7,8-Tetrahydrofolate  (mitochondria)
   Genes: maker_Scaffold_266-augustus-gene-0.188
   Note: No references. Predicted to be in the chloroplast based on homology model and subcellular prediction methods. Also predicted to be in the mitochondria based on homology. Gene match with C. variabilis. Reaction from C. reinhardtii.

13. 5-Methyltetrahydrofolate:L-homocysteine S-methyltransferase, EC 2.1.1.13
   5-Methyltetrahydrofolate + L-Homocysteine ⇌ L-Methionine + 5,6,7,8-Tetrahydrofolate  (mitochondria)
   Genes: maker_Scaffold_1215-snap-gene-0.6

14. 5,10-Methenyltetrahydrofolate aminomethyltransferase (ammonia-forming), EC 2.1.2.10
   S-Aminomethyldihydrolipoylprotein + H+ + 5,6,7,8-Tetrahydrofolate ⇌ Dihydrolipolprotein + 5,10-Methylenetetrahydrofolate + Ammonium  (mitochondria)
   Genes: maker_Scaffold_801-augustus-gene-0.50
   Note: No references. May be missing second gene. Predicted to be in the mitochondria based on homology model and subcellular prediction methods. Gene match with C. variabilis. Reaction from C. reinhardtii.

15. 5-methyltetrahydrofolate:NAD+ oxidoreductase, EC 1.5.1.20
   H+ + 5,10-Methylenetetrahydrofolate + Nicotinamide adenine dinucleotide - reduced → 5-Methyltetrahydrofolate + Nicotinamide adenine dinucleotide  (mitochondria)
   Genes: maker_Scaffold_127-snap-gene-0.88
   Note: No references. Subcellular localization prediction methods determined that the reaction most likely takes place in the Mitochondria. High gene homology with C. variabilis was determined. Reaction from C. reinhardtii.

16. 5-methyltetrahydrofolate:NADP+ oxidoreductase, EC 1.5.1.20
   H+ + 5,10-Methylenetetrahydrofolate + Nicotinamide adenine dinucleotide phosphate - reduced → 5-Methyltetrahydrofolate + Nicotinamide adenine dinucleotide phosphate  (mitochondria)
   Genes: maker_Scaffold_127-snap-gene-0.88
   Note: No references. Subcellular localization prediction methods determined that the reaction most likely takes place in the Mitochondria. High gene homology with C. variabilis was determined. Reaction from C. reinhardtii.

Genes: maker_Scaffold_2594-augustus-gene-0.16, maker_Scaffold_266-augustus-gene-0.188, snap_masked_Scaffold_352-abinit-gene-0.78, maker_Scaffold_1512-augustus-gene-0.95, genemark_Scaffold_1312-abinit-gene-0.9, maker_Scaffold_609-augustus-gene-0.65, maker_Scaffold_1215-snap-gene-0.6, maker_Scaffold_801-augustus-gene-0.50, maker_Scaffold_127-snap-gene-0.88

Subsystem: One carbon pool by folate